One subsystem of EMBL GEMs Aerococcus christensenii CCUG28831, a genome-scale metabolic model of Aerococcus christensenii CCUG28831: 13 reactions and 6 genes.
The model file names no subsystems; reactions are grouped by the subsystem or pathway that their identifiers have in BiGG, VMH, KEGG or MetaCyc, so a group may be only a fragment of its pathway.

1. S-adenosylhomocysteine nucleosidase, EC 3.2.2.9
   S-Adenosyl-L-homocysteine + H2O => Adenine + S-Ribosyl-L-homocysteine  (cytosol)
   Genes: WP_082632776.1

2. S-ribosylhomocysteine cleavage enzyme, EC 4.4.1.21
   S-Ribosyl-L-homocysteine => 4,5-dihydroxy-2,3-pentanedione + L-Homocysteine  (cytosol)
   Genes: AWM71_RS02850 [WP_060776570_1]

3. 4,5-dihydroxy-2,3-pentanedione cyclization (spontaneous)
   4,5-dihydroxy-2,3-pentanedione => H2O + 4-hydroxy-5-methyl-3(2H)-furanone  (cytosol)
   Genes: none (spontaneous)

4. Methionine synthase, EC 2.1.1.13
   5-Methyltetrahydrofolate + L-Homocysteine => H+ + L-Methionine + 5,6,7,8-Tetrahydrofolate  (cytosol)
   Genes: metE [WP_060777437_1]

5. Methionine adenosyltransferase, EC 2.5.1.6
   ATP + H2O + L-Methionine => S-Adenosyl-L-methionine + Phosphate + Diphosphate  (cytosol)
   Genes: metK [WP_060776397_1]

6. Methionine oxidation (spontaneous)
   Hydrogen peroxide + L-Methionine => H2O + L-Methionine Sulfoxide  (cytosol)
   Genes: none (spontaneous)

7. L-methionine-S-oxide reductase, EC 1.8.4.14
   L-Methionine Sulfoxide + Reduced thioredoxin => H2O + L-Methionine + Oxidized thioredoxin  (cytosol)
   Genes: msrB [WP_060776993_1]

8. Methionine oxidation 2 (spontaneous)
   Hydrogen peroxide + L-Methionine => H2O + L-methionine-R-sulfoxide  (cytosol)
   Genes: none (spontaneous)

9. L-methionine-R-sulfoxide reductase, EC 1.8.4.14
   L-methionine-R-sulfoxide + Reduced thioredoxin => H2O + L-Methionine + Oxidized thioredoxin  (cytosol)
   Genes: msrB [WP_060776993_1]

10. METS, EC 2.1.1.13
   5-Methyltetrahydrofolate + L-Homocysteine => L-Methionine + 5,6,7,8-Tetrahydrofolate  (cytosol)
   Genes: metE [WP_060777437_1]

11. Homoserine O trans acetylase, EC 2.3.1.31
   Acetyl-CoA + L-Homoserine <=> CoA + O Acetyl L homoserine  (cytosol)
   Genes: metA [WP_060777037_1]

12. O acetylhomoserine  thiol  lyase, EC 2.5.1.49
   Hydrogen sulfide + O Acetyl L homoserine => Acetate + H+ + L-Homocysteine  (cytosol)

13. Homoserine O-succinyltransferase, EC 2.3.1.46
   L-Homoserine + Succinyl-CoA => CoA + O-Succinyl-L-homoserine  (cytosol)
   Genes: metA [WP_060777037_1]

Subsystem: Methionine Metabolism